One subsystem of Lactobacillus rhamnosus strain Lrh28 (Tjmoutinho/Lactobacillus), a genome-scale metabolic model of Lacticaseibacillus rhamnosus: 3 reactions and 6 genes.
The model file names no subsystems; reactions are grouped by the subsystem or pathway that their identifiers have in BiGG, VMH, KEGG or MetaCyc, so a group may be only a fragment of its pathway.

reaction | equation | compartment | EC | gene rule | PMID
2-phenylacetamide amidohydrolase | H2O + H+ + 2-Phenylacetamide ⇌ NH3 + PACT | cytosol | 3.5.1.4 | 47715_._158_._peg_._2662 | -
acetaldehyde:NAD+ oxidoreductase (CoA-acetylating) | NAD + CoA + Acetaldehyde ⇌ NADH + Acetyl-CoA + H+ | cytosol | 1.2.1.10 | 47715_._158_._peg_._55 | -
L-Phenylalanine:2-oxoglutarate aminotransferase | 2-Oxoglutarate + L-Phenylalanine ⇌ L-Glutamate + Phenylpyruvate | cytosol | 2.6.1.1, 2.6.1.5, 2.6.1.57 | (47715_._158_._peg_._1049 or 47715_._158_._peg_._2906) or (47715_._158_._peg_._768 or 47715_._158_._peg_._779) | -

Subsystem: Phenylalanine metabolism